Terpenoid backbone biosynthesis in Blautia nov ERR1022275
Subsystem of AGORA2 Blautia nov ERR1022275, a genome-scale metabolic model of Blautia nov ERR1022275, version 2.01. It holds 14 reactions and 10 genes.

1. 1-deoxy-D-xylulose 5-phosphate synthase, EC 4.1.3.37
   Glyceraldehyde 3-phosphate + proton + Pyruvate -> Carbon dioxide + 1-deoxy-D-xylulose 5-phosphate  (cytosol)
   Genes: ERR1022275.contigs.RAST.CDS.3563
   MetaNetX MNXR55306

2. 1-deoxy-D-xylulose reductoisomerase, reversible, EC 1.1.1.267
   1-deoxy-D-xylulose 5-phosphate + proton + Nicotinamide adenine dinucleotide phosphate - reduced <-> 2-C-methyl-D-erythritol 4-phosphate + Nicotinamide adenine dinucleotide phosphate  (cytosol)
   Genes: ERR1022275.contigs.RAST.CDS.701
   MetaNetX MNXR1818

3. 2-C-methyl-D-erythritol 4-phosphate cytidylyltransferase, EC 2.7.7.60
   2-C-methyl-D-erythritol 4-phosphate + CTP + proton -> 4-(cytidine 5-diphospho)-2-C-methyl-D-erythritol + Diphosphate  (cytosol)
   Genes: ERR1022275.contigs.RAST.CDS.174 or ERR1022275.contigs.RAST.CDS.3133
   MetaNetX MNXR69431

4. 4-(cytidine 5-diphospho)-2-C-methyl-D-erythritol kinase, EC 2.7.1.148
   4-(cytidine 5-diphospho)-2-C-methyl-D-erythritol + ATP -> 2-phospho-4-(cytidine 5-diphospho)-2-C-methyl-D-erythritol + ADP + proton  (cytosol)
   Genes: ERR1022275.contigs.RAST.CDS.971
   MetaNetX MNXR1102

5. 2-C-methyl-D-erythritol 2,4-cyclodiphosphate synthase, EC 4.6.1.12
   2-phospho-4-(cytidine 5-diphospho)-2-C-methyl-D-erythritol -> 2-C-methyl-D-erythritol 2,4-cyclodiphosphate + CMP  (cytosol)
   Genes: ERR1022275.contigs.RAST.CDS.1720
   MetaNetX MNXR3474

6. 2C-methyl-D-erythritol 2,4 cyclodiphosphate dehydratase, EC 1.17.7.1
   2-C-methyl-D-erythritol 2,4-cyclodiphosphate + Nicotinamide adenine dinucleotide - reduced -> 1-hydroxy-2-methyl-2-(E)-butenyl 4-diphosphate + Water + Nicotinamide adenine dinucleotide  (cytosol)
   Genes: ERR1022275.contigs.RAST.CDS.2673
   MetaNetX MNXR55700

7. 1-hydroxy-2-methyl-2-(E)-butenyl 4-diphosphate reductase (dmpp), EC 1.17.1.2
   1-hydroxy-2-methyl-2-(E)-butenyl 4-diphosphate + proton + Nicotinamide adenine dinucleotide - reduced -> Dimethylallyl diphosphate + Water + Nicotinamide adenine dinucleotide  (cytosol)
   Genes: ERR1022275.contigs.RAST.CDS.2415 or ERR1022275.contigs.RAST.CDS.2416
   MetaNetX MNXR68731

8. 4-hydroxy-3-methylbut-2-enyl diphosphate reductase (NADP), reversible, EC 1.17.1.2
   1-hydroxy-2-methyl-2-(E)-butenyl 4-diphosphate + proton + Nicotinamide adenine dinucleotide phosphate - reduced <-> Dimethylallyl diphosphate + Water + Nicotinamide adenine dinucleotide phosphate  (cytosol)
   Genes: ERR1022275.contigs.RAST.CDS.2415 or ERR1022275.contigs.RAST.CDS.2416
   MetaNetX MNXR71767

9. 1-hydroxy-2-methyl-2-(E)-butenyl 4-diphosphate reductase (ipdp), EC 1.17.1.2
   1-hydroxy-2-methyl-2-(E)-butenyl 4-diphosphate + proton + Nicotinamide adenine dinucleotide - reduced -> Water + Isopentenyl diphosphate + Nicotinamide adenine dinucleotide  (cytosol)
   Genes: ERR1022275.contigs.RAST.CDS.2416 or ERR1022275.contigs.RAST.CDS.2415
   MetaNetX MNXR55660

10. geranylgeranyltranstransferase, EC 2.5.1.81
   2-trans,6-trans,10-trans-geranylgeranyl diphosphate(3-) + Isopentenyl diphosphate -> all-trans-Pentaprenyl diphosphate + Diphosphate  (cytosol)
   Genes: ERR1022275.contigs.RAST.CDS.1897
   MetaNetX MNXR71442

11. trans-pentaprenyltranstransferase, EC 2.5.1.90
   Isopentenyl diphosphate + all-trans-Pentaprenyl diphosphate -> all-trans-Hexaprenyl diphosphate + Diphosphate  (cytosol)
   Genes: ERR1022275.contigs.RAST.CDS.1897
   MetaNetX MNXR74519

12. trans-hexaprenyltranstransferase, EC 2.5.1.30
   all-trans-Hexaprenyl diphosphate + Isopentenyl diphosphate -> all-trans-Heptaprenyl diphosphate + Diphosphate  (cytosol)
   Genes: unknown gene and ERR1022275.contigs.RAST.CDS.1897
   MetaNetX MNXR69238

13. all-trans-Heptaprenyltransferase, EC 2.5.1.90
   all-trans-Heptaprenyl diphosphate + Isopentenyl diphosphate -> all-trans-Octaprenyl diphosphate + Diphosphate  (cytosol)
   MetaNetX MNXR74518

14. isopentenyl-diphosphateNAD(P)+ oxidoreductase, EC 1.17.1.2
   1-hydroxy-2-methyl-2-(E)-butenyl 4-diphosphate + proton + Nicotinamide adenine dinucleotide phosphate - reduced -> Water + Isopentenyl diphosphate + Nicotinamide adenine dinucleotide phosphate  (cytosol)
   Genes: ERR1022275.contigs.RAST.CDS.2415 or ERR1022275.contigs.RAST.CDS.2416
   MetaNetX MNXR57060